One subsystem of EMBL GEMs Streptomyces albus DSM 41398, a genome-scale metabolic model of Streptomyces albus DSM 41398: 20 reactions and 31 genes.
The model file names no subsystems; reactions are grouped by the subsystem or pathway that their identifiers have in BiGG, VMH, KEGG or MetaCyc, so a group may be only a fragment of its pathway.

1. 3-deoxy-D-arabino-heptulosonate 7-phosphate synthetase, EC 2.5.1.54
   D-Erythrose 4-phosphate + H2O + Phosphoenolpyruvate → 2-Dehydro-3-deoxy-D-arabino-heptonate 7-phosphate + Phosphate  (cytosol)
   Genes: WP_040254338.1

2. 3-dehydroquinate synthase, EC 4.2.3.4
   2-Dehydro-3-deoxy-D-arabino-heptonate 7-phosphate → 3-Dehydroquinate + Phosphate  (cytosol)
   Genes: WP_040255096.1 or WP_052482047.1

3. 3-dehydroquinate dehydratase, irreversible, EC 4.2.1.10
   3-Dehydroquinate → 3-Dehydroshikimate + H2O  (cytosol)
   Genes: WP_040248068.1 or WP_040254582.1

4. Shikimate dehydrogenase, EC 1.1.1.282
   3-Dehydroshikimate + H+ + NADPH ⇌ NADP+ + Shikimate  (cytosol)
   Genes: WP_040255094.1

5. Shikimate kinase, EC 2.7.1.71
   ATP + Shikimate → ADP + H+ + Shikimate 5-phosphate  (cytosol)
   Genes: WP_052483263.1

6. 3-phosphoshikimate 1-carboxyvinyltransferase, EC 2.5.1.19
   Phosphoenolpyruvate + Shikimate 5-phosphate ⇌ 5-O-(1-Carboxyvinyl)-3-phosphoshikimate + Phosphate  (cytosol)
   Genes: WP_040248509.1 or WP_040250564.1 or WP_040254816.1

7. Chorismate synthase, EC 4.2.3.5
   5-O-(1-Carboxyvinyl)-3-phosphoshikimate → Chorismate + Phosphate  (cytosol)
   Genes: WP_040255095.1

8. Anthranilate synthase, EC 4.1.3.27
   Chorismate + L-Glutamine → Anthranilate + L-Glutamate + H+ + Pyruvate  (cytosol)
   Genes: WP_040253178.1 or WP_040254465.1 or WP_040255189.1

9. Anthranilate phosphoribosyltransferase, EC 2.4.2.18
   Anthranilate + 5-Phospho-alpha-D-ribose 1-diphosphate → Diphosphate + N-(5-Phospho-D-ribosyl)anthranilate  (cytosol)
   Genes: WP_040253178.1 or WP_040254299.1

10. Phosphoribosylanthranilate isomerase (irreversible), EC 5.3.1.24
   N-(5-Phospho-D-ribosyl)anthranilate → 1-(2-Carboxyphenylamino)-1-deoxy-D-ribulose 5-phosphate  (cytosol)
   Genes: WP_040254453.1

11. Indole-3-glycerol-phosphate synthase, EC 4.1.1.48
   1-(2-Carboxyphenylamino)-1-deoxy-D-ribulose 5-phosphate + H+ → C'-(3-Indolyl)-glycerol 3-phosphate + CO2 + H2O  (cytosol)
   Genes: WP_040254474.1

12. Tryptophan synthase (indoleglycerol phosphate), EC 4.2.1.20
   C'-(3-Indolyl)-glycerol 3-phosphate + L-Serine → Glyceraldehyde 3-phosphate + H2O + L-Tryptophan  (cytosol)
   Genes: WP_040254476.1 and WP_040254478.1

13. Tryptophan synthase (indoleglycerol phosphate), EC 4.2.1.20
   C'-(3-Indolyl)-glycerol 3-phosphate → Glyceraldehyde 3-phosphate + Indole  (cytosol)
   Genes: WP_040247250.1 or (WP_040254476.1 and WP_040254478.1)

14. Tryptophan synthase (indole), EC 4.2.1.20
   Indole + L-Serine → H2O + L-Tryptophan  (cytosol)
   Genes: WP_040254476.1 and WP_040254478.1

15. Phenylalanine transaminase, EC 2.6.1.9
   2-Oxoglutarate + L-Phenylalanine ⇌ L-Glutamate + Phenylpyruvate  (cytosol)
   Genes: WP_040251718.1 or WP_040252625.1 or WP_040255002.1 or WP_040255144.1 or WP_063778722.1 or WP_078844714.1 or WP_078845301.1

16. Tyrosine transaminase, EC 2.6.1.1, 2.6.1.5, 2.6.1.57
   2-Oxoglutarate + L-Tyrosine ⇌ 3-(4-Hydroxyphenyl)pyruvate + L-Glutamate  (cytosol)
   Genes: WP_040252625.1 or WP_040255144.1 or WP_063778722.1 or WP_078845301.1

17. Chorismate mutase, EC 5.4.99.5
   Chorismate → Prephenate  (cytosol)
   Genes: WP_040254815.1 or WP_052482643.1

18. Prephenate dehydrogenase, EC 1.3.1.12
   NAD+ + Prephenate → 3-(4-Hydroxyphenyl)pyruvate + CO2 + NADH  (cytosol)
   Genes: WP_040245935.1 or WP_040254816.1 or WP_052482643.1

19. Prephenate dehydratase, EC 4.2.1.91
   H+ + Prephenate → CO2 + H2O + Phenylpyruvate  (cytosol)
   Genes: WP_040251449.1

20. Indole 3 pyruvate decarboxylase, EC 4.1.1.74
   H+ + Indolepyruvate ⇌ CO2 + Indole 3 acetaldehyde  (cytosol)

Genes: WP_040253178.1, WP_040254299.1, WP_040254465.1, WP_040255189.1, WP_040254815.1, WP_052482643.1, WP_040255095.1, WP_040254338.1, WP_040255096.1, WP_052482047.1, WP_040248068.1, WP_040254582.1, WP_040254474.1, WP_040251718.1, WP_040252625.1, WP_040255002.1, WP_040255144.1, WP_063778722.1, WP_078844714.1, WP_078845301.1, WP_040245935.1, WP_040254816.1, WP_040251449.1, WP_040254453.1, WP_040248509.1, WP_040250564.1, WP_040255094.1, WP_052483263.1, WP_040254476.1, WP_040254478.1, WP_040247250.1

Subsystem: Tyrosine, Tryptophan, and Phenylalanine Metabolism